GCA_000024945.1 (dienerlab/2026_strain_course): Entner-Doudoroff shunt
Organism: an organism or community that the file does not name
3 reactions and 4 genes.

reaction | equation | compartment | EC | gene rule | PMID
rxn01477_c0: 6-Phospho-D-gluconate hydro-lyase(2-dehydro-3-deoxy-6-phospho-D-gluconate-forming) | 6-Phospho-D-gluconate -> H2O + 2-Keto-3-deoxy-6-phosphogluconate | cytosol | 4.2.1.12 | CP001820_1_1442 | -
rxn15044_c0: D-4-Hydroxy-2-oxoglutarate glyoxylate-lyase | (2R)-2-hydroxy-4-oxopentanedioate <-> Pyruvate + Glyoxalate | cytosol | 4.1.1.112 | CP001820_1_1241 or CP001820_1_397 or CP001820_1_753 | -
rxn15296_c0: 6-Phospho-D-gluconate hydro-lyase(2-dehydro-3-deoxy-6-phospho-D-gluconate-forming) | 6-Phospho-D-gluconate -> H2O + 2-Dehydro-3-deoxy-D-galactonate 6-phosphate | cytosol | 4.2.1.12 | CP001820_1_1442 | -